One subsystem of Mada85 (Talon-Jost/SynCom), a genome-scale metabolic model of an organism or community that the file does not name: 4 reactions and 8 genes.

reaction | equation | compartment | EC | gene rule | PMID
Choline:(PQQ) 1-oxidoreductase | Choline + Pyrroloquinoline-quinone -> Betaine aldehyde + PQQH2 | cytosol | 1.1.99.1 | gnl_DSMZ_unitig_0_quiver_consensus_1609683_1608088 | -
p-cumic alcohol:NAD+ oxidoreductase | H2O + Betaine aldehyde + NAD -> 2 H+ + NADH + BET | cytosol | 1.2.1.8 | gnl_DSMZ_unitig_0_quiver_consensus_1029169_1030602 or gnl_DSMZ_unitig_0_quiver_consensus_1041515_1042930 or gnl_DSMZ_unitig_0_quiver_consensus_1609683_1608088 or gnl_DSMZ_unitig_0_quiver_consensus_1611203_1609761 or gnl_DSMZ_unitig_0_quiver_consensus_2522856_2521441 or gnl_DSMZ_unitig_0_quiver_consensus_2972428_2973930 or gnl_DSMZ_unitig_0_quiver_consensus_3159363_3157924 or gnl_DSMZ_unitig_0_quiver_consensus_3275098_3273671 | -
p-Cumic alcohol:NADP+ oxidoreductase | H2O + Betaine aldehyde + NADP <-> 2 H+ + NADPH + BET | cytosol | 1.2.1.8 | gnl_DSMZ_unitig_0_quiver_consensus_1029169_1030602 or gnl_DSMZ_unitig_0_quiver_consensus_1041515_1042930 or gnl_DSMZ_unitig_0_quiver_consensus_1609683_1608088 or gnl_DSMZ_unitig_0_quiver_consensus_1611203_1609761 or gnl_DSMZ_unitig_0_quiver_consensus_2522856_2521441 or gnl_DSMZ_unitig_0_quiver_consensus_2972428_2973930 or gnl_DSMZ_unitig_0_quiver_consensus_3159363_3157924 or gnl_DSMZ_unitig_0_quiver_consensus_3275098_3273671 | -
Choline 1-oxidoreductase | H2O + Betaine aldehyde + Pyrroloquinoline-quinone -> H+ + BET + PQQH2 | cytosol | 1.1.99.1 | gnl_DSMZ_unitig_0_quiver_consensus_1609683_1608088 | -

Subsystem: glycine betaine biosynthesis I (Gram-negative bacteria)